Murein Recycling in an organism or community that the file does not name
Subsystem of Model Exported from COBRA Toolbox (francescodc87/Multi-omics-study-of-Planobispora-rosea), a genome-scale metabolic model of an organism or community that the file does not name. It holds 7 reactions and 4 genes.
The model file names no subsystems; reactions are grouped by the subsystem or pathway that their identifiers have in BiGG, VMH, KEGG or MetaCyc, so a group may be only a fragment of its pathway.

- L-alanine-D-glutamate-meso-2,6-diaminoheptanedioate-D-alanine + H2O -> L-alanine-D-glutamate-meso-2,6-diaminoheptanedioate + D-Alanine in the cytoplasm. tetrapeptide L,D-carboxypeptidase, encoded by COBRAProtein732 [EV45_RS22065].
- L-alanine-D-glutamate-meso-2,6-diaminoheptanedioate + H2O -> meso-2,6-Diaminoheptanedioate + L-alanine-D-glutamate in the cytoplasm. L-alanyl-gamma-D-glutamyl-meso-diaminopimelate hydrolase, encoded by COBRAProtein735 [EV45_RS30195].
- N-Acetyl-D-glucosamine + ATP -> N-Acetyl-D-glucosamine 6-phosphate + ADP + H+ in the cytoplasm. N-acetylglucosamine kinase (EC 2.7.1.59), encoded by COBRAProtein733 [EV45_RS26880].
- N-Acetyl-D-glucosamine(anhydrous)N-Acetylmuramyl-tetrapeptide + H2O -> D-Alanine + N-Acetyl-D-glucosamine(anhydrous)N-Acetylmuramyl-tripeptide in the cytoplasm. N-Acetyl-D-glucosamine(anhydrous)N-Acetylmuramyl-tetrapeptide L,D-carboxypeptidase, encoded by COBRAProtein732 [EV45_RS22065].
- 1,6-anhydrous-N-Acetylmuramyl-tetrapeptide + H2O -> D-Alanine + 1,6-anhydrous-N-Acetylmuramyl-tripeptide in the cytoplasm. anhydrous-N-Acetylmuramyl-tetrapeptide L,D-carboxypeptidase, encoded by COBRAProtein732 [EV45_RS22065].
- 1,6-anhydrous-N-Acetylmuramate + ATP + H2O -> N-acetylmuramate 6-phosphate + ADP + H+ in the cytoplasm. 1,6-anhydrous-N-Acetylmuramate kinase, encoded by COBRAProtein734 [EV45_RS17930].
- H2O + UDP-N-acetylmuramoyl-L-alanyl-D-gamma-glutamyl-meso-2,6-diaminopimelate-D-alanine -> D-Alanine + UDP-N-acetylmuramoyl-L-alanyl-D-gamma-glutamyl-meso-2,6-diaminopimelate in the cytoplasm. UDP-N-acetylmuramoyl-L-alanyl-D-gamma-glutamyl-meso-2,6-diaminopimelate-D-alanine L,D-carboxypeptidase, encoded by COBRAProtein732 [EV45_RS22065].